Metabolic pathways - Clavispora lusitaniae ATCC 42720 (part 1 of 8)
KEGG pathway clu01100
Organism: Clavispora lusitaniae ATCC 42720 (Eukaryotes > Fungi > Ascomycetes > Pichiomycetes)
Genes are placed on KEGG's reference pathway by orthology. The organism may not use every step.
Class: Pathway map

[Fatty acid biosynthesis, elongation (module M00083, complete in this genome)]
1. Acetyl-[acyl-carrier protein] + Malonyl-[acyl-carrier protein] <=> Acetoacetyl-[acp]. Acetyl-[acyl-carrier protein] + Malonyl-[acyl-carrier protein] <=> Acetoacetyl-[acp] + CO2 + Acyl-carrier protein (R04355, EC 2.3.1.179, 2.3.1.86). Catalysed by fatty acid synthase subunit alpha, fungi type: CLUG_04160; 3-oxoacyl-[acyl-carrier-protein] synthase II: CLUG_01949.
2. Acetoacetyl-[acp] <=> (3R)-3-Hydroxybutanoyl-[acyl-carrier protein]. (3R)-3-Hydroxybutanoyl-[acyl-carrier protein] + NADP+ <=> Acetoacetyl-[acp] + NADPH + H+ (R04533, EC 1.1.1.100, 2.3.1.86). Catalysed by 3-oxoacyl-[acyl-carrier protein] reductase: CLUG_03048; fatty acid synthase subunit alpha, fungi type: CLUG_04160.
3. (3R)-3-Hydroxybutanoyl-[acyl-carrier protein] <=> But-2-enoyl-[acyl-carrier protein]. (3R)-3-Hydroxybutanoyl-[acyl-carrier protein] <=> But-2-enoyl-[acyl-carrier protein] + H2O (R04428, EC 2.3.1.86, 4.2.1.-). Catalysed by fatty acid synthase subunit beta, fungi type: CLUG_03422; 3-hydroxyacyl-thioester dehydratase, fungi type: CLUG_05035.
4. But-2-enoyl-[acyl-carrier protein] <=> Butyryl-[acp]. Butyryl-[acp] + NADP+ <=> But-2-enoyl-[acyl-carrier protein] + NADPH + H+ (R04430, EC 2.3.1.86, 1.3.1.-). Catalysed by fatty acid synthase subunit beta, fungi type: CLUG_03422; mitochondrial enoyl-[acyl-carrier protein] reductase / trans-2-enoyl-CoA reductase: CLUG_00888.
5. Butyryl-[acp] + Malonyl-[acyl-carrier protein] <=> 3-Oxohexanoyl-[acp]. Butyryl-[acp] + Malonyl-[acyl-carrier protein] <=> 3-Oxohexanoyl-[acp] + CO2 + Acyl-carrier protein (R04952, EC 2.3.1.179, 2.3.1.86). Catalysed by fatty acid synthase subunit alpha, fungi type: CLUG_04160; 3-oxoacyl-[acyl-carrier-protein] synthase II: CLUG_01949.
6. 3-Oxohexanoyl-[acp] <=> (3R)-3-Hydroxyhexanoyl-[acyl-carrier protein]. (3R)-3-Hydroxyhexanoyl-[acyl-carrier protein] + NADP+ <=> 3-Oxohexanoyl-[acp] + NADPH + H+ (R04953, EC 1.1.1.100, 2.3.1.86). Catalysed by 3-oxoacyl-[acyl-carrier protein] reductase: CLUG_03048; fatty acid synthase subunit alpha, fungi type: CLUG_04160.
7. (3R)-3-Hydroxyhexanoyl-[acyl-carrier protein] <=> trans-Hex-2-enoyl-[acp]. (3R)-3-Hydroxyhexanoyl-[acyl-carrier protein] <=> trans-Hex-2-enoyl-[acp] + H2O (R04954, EC 2.3.1.86, 4.2.1.-). Catalysed by fatty acid synthase subunit beta, fungi type: CLUG_03422; 3-hydroxyacyl-thioester dehydratase, fungi type: CLUG_05035.
8. trans-Hex-2-enoyl-[acp] <=> Hexanoyl-[acp]. Hexanoyl-[acp] + NADP+ <=> trans-Hex-2-enoyl-[acp] + NADPH + H+ (R04956, EC 2.3.1.86, 1.3.1.-). Catalysed by fatty acid synthase subunit beta, fungi type: CLUG_03422; mitochondrial enoyl-[acyl-carrier protein] reductase / trans-2-enoyl-CoA reductase: CLUG_00888.
9. Hexanoyl-[acp] + Malonyl-[acyl-carrier protein] <=> 3-Oxooctanoyl-[acp]. Hexanoyl-[acp] + Malonyl-[acyl-carrier protein] <=> 3-Oxooctanoyl-[acp] + CO2 + Acyl-carrier protein (R04957, EC 2.3.1.179, 2.3.1.86). Catalysed by fatty acid synthase subunit alpha, fungi type: CLUG_04160; 3-oxoacyl-[acyl-carrier-protein] synthase II: CLUG_01949.
10. 3-Oxooctanoyl-[acp] <=> (3R)-3-Hydroxyoctanoyl-[acyl-carrier protein]. (3R)-3-Hydroxyoctanoyl-[acyl-carrier protein] + NADP+ <=> 3-Oxooctanoyl-[acp] + NADPH + H+ (R04536, EC 1.1.1.100, 2.3.1.86). Catalysed by 3-oxoacyl-[acyl-carrier protein] reductase: CLUG_03048; fatty acid synthase subunit alpha, fungi type: CLUG_04160.
11. (3R)-3-Hydroxyoctanoyl-[acyl-carrier protein] <=> trans-Oct-2-enoyl-[acp]. (3R)-3-Hydroxyoctanoyl-[acyl-carrier protein] <=> trans-Oct-2-enoyl-[acp] + H2O (R04537, EC 2.3.1.86, 4.2.1.-). Catalysed by fatty acid synthase subunit beta, fungi type: CLUG_03422; 3-hydroxyacyl-thioester dehydratase, fungi type: CLUG_05035.
12. trans-Oct-2-enoyl-[acp] <=> Octanoyl-[acp]. Octanoyl-[acp] + NADP+ <=> trans-Oct-2-enoyl-[acp] + NADPH + H+ (R04959, EC 2.3.1.86, 1.3.1.-). Catalysed by fatty acid synthase subunit beta, fungi type: CLUG_03422; mitochondrial enoyl-[acyl-carrier protein] reductase / trans-2-enoyl-CoA reductase: CLUG_00888.
13. Octanoyl-[acp] + Malonyl-[acyl-carrier protein] <=> 3-Oxodecanoyl-[acp]. Octanoyl-[acp] + Malonyl-[acyl-carrier protein] <=> 3-Oxodecanoyl-[acp] + CO2 + Acyl-carrier protein (R04960, EC 2.3.1.179, 2.3.1.86). Catalysed by fatty acid synthase subunit alpha, fungi type: CLUG_04160; 3-oxoacyl-[acyl-carrier-protein] synthase II: CLUG_01949.
14. 3-Oxodecanoyl-[acp] <=> (3R)-3-Hydroxydecanoyl-[acyl-carrier protein]. (3R)-3-Hydroxydecanoyl-[acyl-carrier protein] + NADP+ <=> 3-Oxodecanoyl-[acp] + NADPH (R04534, EC 1.1.1.100, 2.3.1.86). Catalysed by 3-oxoacyl-[acyl-carrier protein] reductase: CLUG_03048; fatty acid synthase subunit alpha, fungi type: CLUG_04160.
15. (3R)-3-Hydroxydecanoyl-[acyl-carrier protein] <=> trans-Dec-2-enoyl-[acp]. (3R)-3-Hydroxydecanoyl-[acyl-carrier protein] <=> trans-Dec-2-enoyl-[acp] + H2O (R04535, EC 2.3.1.86, 4.2.1.-). Catalysed by fatty acid synthase subunit beta, fungi type: CLUG_03422; 3-hydroxyacyl-thioester dehydratase, fungi type: CLUG_05035.
16. trans-Dec-2-enoyl-[acp] <=> Decanoyl-[acp]. Decanoyl-[acp] + NADP+ <=> trans-Dec-2-enoyl-[acp] + NADPH + H+ (R04962, EC 2.3.1.86, 1.3.1.-). Catalysed by fatty acid synthase subunit beta, fungi type: CLUG_03422; mitochondrial enoyl-[acyl-carrier protein] reductase / trans-2-enoyl-CoA reductase: CLUG_00888.
17. Decanoyl-[acp] + Malonyl-[acyl-carrier protein] <=> 3-Oxododecanoyl-[acp]. Decanoyl-[acp] + Malonyl-[acyl-carrier protein] <=> 3-Oxododecanoyl-[acp] + CO2 + Acyl-carrier protein (R04963, EC 2.3.1.179, 2.3.1.86). Catalysed by fatty acid synthase subunit alpha, fungi type: CLUG_04160; 3-oxoacyl-[acyl-carrier-protein] synthase II: CLUG_01949.
18. 3-Oxododecanoyl-[acp] <=> (3R)-3-Hydroxydodecanoyl-[acyl-carrier protein]. (3R)-3-Hydroxydodecanoyl-[acyl-carrier protein] + NADP+ <=> 3-Oxododecanoyl-[acp] + NADPH + H+ (R04964, EC 1.1.1.100, 2.3.1.86). Catalysed by 3-oxoacyl-[acyl-carrier protein] reductase: CLUG_03048; fatty acid synthase subunit alpha, fungi type: CLUG_04160.
19. (3R)-3-Hydroxydodecanoyl-[acyl-carrier protein] <=> trans-Dodec-2-enoyl-[acp]. (3R)-3-Hydroxydodecanoyl-[acyl-carrier protein] <=> trans-Dodec-2-enoyl-[acp] + H2O (R04965, EC 2.3.1.86, 4.2.1.-). Catalysed by fatty acid synthase subunit beta, fungi type: CLUG_03422; 3-hydroxyacyl-thioester dehydratase, fungi type: CLUG_05035.
20. trans-Dodec-2-enoyl-[acp] <=> Dodecanoyl-[acyl-carrier protein]. Dodecanoyl-[acyl-carrier protein] + NADP+ <=> trans-Dodec-2-enoyl-[acp] + NADPH + H+ (R04725, EC 2.3.1.86, 1.3.1.-). Catalysed by fatty acid synthase subunit beta, fungi type: CLUG_03422; mitochondrial enoyl-[acyl-carrier protein] reductase / trans-2-enoyl-CoA reductase: CLUG_00888.
21. Dodecanoyl-[acyl-carrier protein] + Malonyl-[acyl-carrier protein] <=> 3-Oxotetradecanoyl-[acp]. Dodecanoyl-[acyl-carrier protein] + Malonyl-[acyl-carrier protein] <=> 3-Oxotetradecanoyl-[acp] + CO2 + Acyl-carrier protein (R04726, EC 2.3.1.179, 2.3.1.86). Catalysed by fatty acid synthase subunit alpha, fungi type: CLUG_04160; 3-oxoacyl-[acyl-carrier-protein] synthase II: CLUG_01949.
22. 3-Oxotetradecanoyl-[acp] <=> (3R)-3-Hydroxytetradecanoyl-[acyl-carrier protein]. (3R)-3-Hydroxytetradecanoyl-[acyl-carrier protein] + NADP+ <=> 3-Oxotetradecanoyl-[acp] + NADPH + H+ (R04566, EC 1.1.1.100, 2.3.1.86). Catalysed by 3-oxoacyl-[acyl-carrier protein] reductase: CLUG_03048; fatty acid synthase subunit alpha, fungi type: CLUG_04160.
23. (3R)-3-Hydroxytetradecanoyl-[acyl-carrier protein] <=> trans-Tetradec-2-enoyl-[acp]. (3R)-3-Hydroxytetradecanoyl-[acyl-carrier protein] <=> trans-Tetradec-2-enoyl-[acp] + H2O (R04568, EC 2.3.1.86, 4.2.1.-). Catalysed by fatty acid synthase subunit beta, fungi type: CLUG_03422; 3-hydroxyacyl-thioester dehydratase, fungi type: CLUG_05035.
24. trans-Tetradec-2-enoyl-[acp] <=> Tetradecanoyl-[acp]. Tetradecanoyl-[acp] + NADP+ <=> trans-Tetradec-2-enoyl-[acp] + NADPH + H+ (R04967, EC 2.3.1.86, 1.3.1.-). Catalysed by fatty acid synthase subunit beta, fungi type: CLUG_03422; mitochondrial enoyl-[acyl-carrier protein] reductase / trans-2-enoyl-CoA reductase: CLUG_00888.
25. Tetradecanoyl-[acp] + Malonyl-[acyl-carrier protein] <=> 3-Oxohexadecanoyl-[acp]. Tetradecanoyl-[acp] + Malonyl-[acyl-carrier protein] <=> 3-Oxohexadecanoyl-[acp] + CO2 + Acyl-carrier protein (R04968, EC 2.3.1.179, 2.3.1.86). Catalysed by fatty acid synthase subunit alpha, fungi type: CLUG_04160; 3-oxoacyl-[acyl-carrier-protein] synthase II: CLUG_01949.
26. 3-Oxohexadecanoyl-[acp] <=> (3R)-3-Hydroxypalmitoyl-[acyl-carrier protein]. (3R)-3-Hydroxypalmitoyl-[acyl-carrier protein] + NADP+ <=> 3-Oxohexadecanoyl-[acp] + NADPH + H+ (R04543, EC 1.1.1.100, 2.3.1.86). Catalysed by 3-oxoacyl-[acyl-carrier protein] reductase: CLUG_03048; fatty acid synthase subunit alpha, fungi type: CLUG_04160.
27. (3R)-3-Hydroxypalmitoyl-[acyl-carrier protein] <=> trans-Hexadec-2-enoyl-[acp]. (3R)-3-Hydroxypalmitoyl-[acyl-carrier protein] <=> trans-Hexadec-2-enoyl-[acp] + H2O (R04544, EC 2.3.1.86, 4.2.1.-). Catalysed by fatty acid synthase subunit beta, fungi type: CLUG_03422; 3-hydroxyacyl-thioester dehydratase, fungi type: CLUG_05035.
28. trans-Hexadec-2-enoyl-[acp] <=> Hexadecanoyl-[acp]. Hexadecanoyl-[acp] + NADP+ <=> trans-Hexadec-2-enoyl-[acp] + NADPH + H+ (R04970, EC 2.3.1.86, 1.3.1.-). Catalysed by fatty acid synthase subunit beta, fungi type: CLUG_03422; mitochondrial enoyl-[acyl-carrier protein] reductase / trans-2-enoyl-CoA reductase: CLUG_00888.

[Ergocalciferol biosynthesis, FPP => ergosterol/ergocalciferol (module M00102, complete in this genome)]
1. trans,trans-Farnesyl diphosphate <=> Presqualene diphosphate. 2 trans,trans-Farnesyl diphosphate <=> Diphosphate + Presqualene diphosphate (R00702, EC 2.5.1.21). Catalysed by farnesyl-diphosphate farnesyltransferase: CLUG_00485.
2. Presqualene diphosphate <=> Squalene. Presqualene diphosphate + NADPH + H+ <=> Diphosphate + Squalene + NADP+ (R02872, EC 2.5.1.21). Catalysed by farnesyl-diphosphate farnesyltransferase: CLUG_00485.
3. Squalene <=> (S)-2,3-Epoxysqualene. Squalene + Oxygen + [Reduced NADPH---hemoprotein reductase] <=> (S)-2,3-Epoxysqualene + [Oxidized NADPH---hemoprotein reductase] + H2O (R02874, EC 1.14.14.17). Catalysed by squalene monooxygenase: CLUG_01944.
4. (S)-2,3-Epoxysqualene <=> Lanosterol (R03199, EC 5.4.99.7). Catalysed by lanosterol synthase: CLUG_00911.
5. Lanosterol <=> 4,4-Dimethyl-5alpha-cholesta-8,14,24-trien-3beta-ol. Lanosterol + 3 [Reduced NADPH---hemoprotein reductase] + 3 Oxygen <=> 4,4-Dimethyl-5alpha-cholesta-8,14,24-trien-3beta-ol + Formate + 3 [Oxidized NADPH---hemoprotein reductase] + 4 H2O (R05640, EC 1.14.14.154). Catalysed by sterol 14alpha-demethylase: CLUG_04932.
6. 4,4-Dimethyl-5alpha-cholesta-8,14,24-trien-3beta-ol <=> 14-Demethyllanosterol. 14-Demethyllanosterol + NADP+ <=> 4,4-Dimethyl-5alpha-cholesta-8,14,24-trien-3beta-ol + NADPH + H+ (R05639, EC 1.3.1.70). Catalysed by Delta14-sterol reductase: CLUG_03122.
7. 14-Demethyllanosterol <=> 4alpha-Methylzymosterol-4-carboxylate. 14-Demethyllanosterol + 6 Ferrocytochrome b5 + 3 Oxygen + 6 H+ <=> 4alpha-Methylzymosterol-4-carboxylate + 6 Ferricytochrome b5 + 4 H2O (R07509, EC 1.14.18.9). Catalysed by methylsterol monooxygenase: CLUG_00377, CLUG_02113.
8. 4alpha-Methylzymosterol-4-carboxylate <=> 3-Keto-4-methylzymosterol. 4alpha-Methylzymosterol-4-carboxylate + NADP+ <=> 3-Keto-4-methylzymosterol + NADPH + H+ + CO2 (R07494, EC 1.1.1.170). Catalysed by sterol-4alpha-carboxylate 3-dehydrogenase (decarboxylating): CLUG_01042.
9. 3-Keto-4-methylzymosterol <=> 4alpha-Methylzymosterol. 3-Keto-4-methylzymosterol + NADPH + H+ <=> 4alpha-Methylzymosterol + NADP+ (R07495, EC 1.1.1.270). Catalysed by 3-keto steroid reductase: CLUG_05409.
10. 4alpha-Methylzymosterol <=> 4alpha-Carboxy-5alpha-cholesta-8,24-dien-3beta-ol. 4alpha-Methylzymosterol + 6 Ferrocytochrome b5 + 3 Oxygen + 6 H+ <=> 4alpha-Carboxy-5alpha-cholesta-8,24-dien-3beta-ol + 6 Ferricytochrome b5 + 4 H2O (R12403, EC 1.14.18.9). Catalysed by methylsterol monooxygenase: CLUG_00377, CLUG_02113.
11. 4alpha-Carboxy-5alpha-cholesta-8,24-dien-3beta-ol <=> Zymosterone. 4alpha-Carboxy-5alpha-cholesta-8,24-dien-3beta-ol + NADP+ <=> Zymosterone + NADPH + H+ + CO2 (R12404, EC 1.1.1.170). Catalysed by sterol-4alpha-carboxylate 3-dehydrogenase (decarboxylating): CLUG_01042.
12. Zymosterone <=> Zymosterol. Zymosterone + NADPH + H+ <=> Zymosterol + NADP+ (R12405, EC 1.1.1.270). Catalysed by 3-keto steroid reductase: CLUG_05409.
13. Zymosterol <=> Fecosterol. S-Adenosyl-L-methionine + Zymosterol <=> S-Adenosyl-L-homocysteine + Fecosterol (R04427, EC 2.1.1.41). Catalysed by sterol 24-C-methyltransferase: CLUG_02673.
14. Fecosterol <=> Episterol (R07497). Catalysed by C-8 sterol isomerase: CLUG_00970.
15. Episterol <=> 5-Dehydroepisterol. Episterol + 2 Ferrocytochrome b5 + Oxygen + 2 H+ <=> 5-Dehydroepisterol + 2 Ferricytochrome b5 + 2 H2O (R07491, EC 1.14.19.20). Catalysed by Delta7-sterol 5-desaturase: CLUG_05120.
16. 5-Dehydroepisterol <=> Ergosta-5,7,22,24(28)-tetraen-3beta-ol. 5-Dehydroepisterol + NADPH + H+ + Oxygen <=> Ergosta-5,7,22,24(28)-tetraen-3beta-ol + NADP+ + 2 H2O (R07506, EC 1.14.19.41). Catalysed by sterol 22-desaturase: CLUG_04246.
17. Ergosta-5,7,22,24(28)-tetraen-3beta-ol <=> Ergosterol. Ergosterol + NADP+ <=> Ergosta-5,7,22,24(28)-tetraen-3beta-ol + NADPH + H+ (R05641, EC 1.3.1.71). Catalysed by Delta24(24(1))-sterol reductase: CLUG_01341.
18. Ergosterol <=> Vitamin D2. Ergosterol + hn <=> Vitamin D2 (R03677). Non-enzymatic.

[N-glycan precursor biosynthesis (module M00055, complete in this genome)]
1. Dolichyl phosphate <=> N-Acetyl-D-glucosaminyldiphosphodolichol. UDP-N-acetyl-alpha-D-glucosamine + Dolichyl phosphate <=> UMP + N-Acetyl-D-glucosaminyldiphosphodolichol (R05969, EC 2.7.8.15). Catalysed by UDP-N-acetylglucosamine--dolichyl-phosphate N-acetylglucosaminephosphotransferase: CLUG_05441.
2. N-Acetyl-D-glucosaminyldiphosphodolichol <=> N,N'-Chitobiosyldiphosphodolichol. UDP-N-acetyl-D-glucosamine + N-Acetyl-D-glucosaminyldiphosphodolichol <=> UDP + N,N'-Chitobiosyldiphosphodolichol (R05970, EC 2.4.1.141). Catalysed by beta-1,4-N-acetylglucosaminyltransferase: CLUG_01375; beta-1,4-N-acetylglucosaminyltransferase: CLUG_04872.
3. N,N'-Chitobiosyldiphosphodolichol <=> (GlcNAc)2 (Man)1 (PP-Dol)1. GDP-D-mannose + N,N'-Chitobiosyldiphosphodolichol <=> GDP + G00003 (R05972, EC 2.4.1.142). Catalysed by beta-1,4-mannosyltransferase: CLUG_01323.
4. (GlcNAc)2 (Man)1 (PP-Dol)1 <=> (GlcNAc)2 (Man)2 (PP-Dol)1. GDP-D-mannose + G00003 <=> GDP + G00004 (R05973, EC 2.4.1.132). Catalysed by alpha-1,3/alpha-1,6-mannosyltransferase: CLUG_05086.
5. (GlcNAc)2 (Man)2 (PP-Dol)1 <=> (GlcNAc)2 (Man)3 (PP-Dol)1. GDP-D-mannose + G00004 <=> GDP + G00005 (R06238, EC 2.4.1.257). Catalysed by alpha-1,3/alpha-1,6-mannosyltransferase: CLUG_05086.
6. (GlcNAc)2 (Man)3 (PP-Dol)1 <=> (GlcNAc)2 (Man)4 (PP-Dol)1. G00005 + GDP-D-mannose <=> G10526 + GDP (R06127, EC 2.4.1.131). Catalysed by alpha-1,2-mannosyltransferase: CLUG_02038.
7. (GlcNAc)2 (Man)4 (PP-Dol)1 <=> (GlcNAc)2 (Man)5 (PP-Dol)1. G10526 + GDP-D-mannose <=> G00006 + GDP (R06128, EC 2.4.1.131). Catalysed by alpha-1,2-mannosyltransferase: CLUG_02038.
8. (GlcNAc)2 (Man)5 (PP-Dol)1 <=> (GlcNAc)2 (Man)6 (PP-Dol)1. Dolichyl phosphate D-mannose + G00006 <=> Dolichyl phosphate + G10595 (R06258, EC 2.4.1.258). Catalysed by alpha-1,3-mannosyltransferase: CLUG_05320.
9. (GlcNAc)2 (Man)6 (PP-Dol)1 <=> (GlcNAc)2 (Man)7 (PP-Dol)1. Dolichyl phosphate D-mannose + G10595 <=> Dolichyl phosphate + G10596 (R06259, EC 2.4.1.259). Catalysed by alpha-1,2-mannosyltransferase: CLUG_05431.
10. (GlcNAc)2 (Man)7 (PP-Dol)1 <=> (GlcNAc)2 (Man)8 (PP-Dol)1. Dolichyl phosphate D-mannose + G10596 <=> Dolichyl phosphate + G10597 (R06260, EC 2.4.1.260). Catalysed by alpha-1,6-mannosyltransferase: CLUG_04302.
11. (GlcNAc)2 (Man)8 (PP-Dol)1 <=> (GlcNAc)2 (Man)9 (PP-Dol)1. Dolichyl phosphate D-mannose + G10597 <=> Dolichyl phosphate + G00007 (R06261, EC 2.4.1.261). Catalysed by alpha-1,2-mannosyltransferase: CLUG_05431.
12. From the substrate of step 1: Dolichyl phosphate <=> Dolichyl beta-D-glucosyl phosphate. UDP-glucose + Dolichyl phosphate <=> UDP + Dolichyl beta-D-glucosyl phosphate (R01005, EC 2.4.1.117). Catalysed by dolichyl-phosphate beta-glucosyltransferase: CLUG_01684.
13. Dolichyl beta-D-glucosyl phosphate + (GlcNAc)2 (Man)9 (PP-Dol)1 <=> (Glc)1 (GlcNAc)2 (Man)9 (PP-Dol)1. Dolichyl D-glucosyl phosphate + G00007 <=> Dolichyl phosphate + G10598 (R06262, EC 2.4.1.267). Catalysed by alpha-1,3-glucosyltransferase: CLUG_04659.
14. (Glc)1 (GlcNAc)2 (Man)9 (PP-Dol)1 <=> (Glc)2 (GlcNAc)2 (Man)9 (PP-Dol)1. Dolichyl D-glucosyl phosphate + G10598 <=> Dolichyl phosphate + G10599 (R06263, EC 2.4.1.265). Catalysed by alpha-1,3-glucosyltransferase: CLUG_01060.
15. (Glc)2 (GlcNAc)2 (Man)9 (PP-Dol)1 <=> (Glc)3 (GlcNAc)2 (Man)9 (PP-Dol)1. Dolichyl D-glucosyl phosphate + G10599 <=> Dolichyl phosphate + G00008 (R06264, EC 2.4.1.256). Catalysed by alpha-1,2-glucosyltransferase: CLUG_00384.

[Citrate cycle (TCA cycle, Krebs cycle) (module M00009, complete in this genome)]
1. Acetyl-CoA + Oxaloacetate <=> Citrate. Citrate + CoA <=> Acetyl-CoA + H2O + Oxaloacetate (R00351, EC 2.3.3.1). Catalysed by citrate synthase: CLUG_03965.
2. Citrate <=> Isocitrate. Citrate <=> cis-Aconitate + H2O (R01325, EC 4.2.1.3). Catalysed by aconitate hydratase: CLUG_01001. Then: Isocitrate <=> cis-Aconitate + H2O (R01900, EC 4.2.1.3). Catalysed by aconitate hydratase: CLUG_01001. Alternatively: Citrate <=> Isocitrate (R01324, EC 4.2.1.3). Catalysed by aconitate hydratase: CLUG_01001.
3. Isocitrate <=> 2-Oxoglutarate. Isocitrate + NADP+ <=> Oxalosuccinate + NADPH + H+ (R01899, EC 1.1.1.42). Catalysed by isocitrate dehydrogenase: CLUG_01682, CLUG_02078. Then: Oxalosuccinate <=> 2-Oxoglutarate + CO2 (R00268, EC 1.1.1.42). Catalysed by isocitrate dehydrogenase: CLUG_01682, CLUG_02078. Alternatively: Isocitrate + NADP+ <=> 2-Oxoglutarate + CO2 + NADPH + H+ (R00267, EC 1.1.1.42). Catalysed by isocitrate dehydrogenase: CLUG_01682, CLUG_02078. Alternatively: Isocitrate + NAD+ <=> 2-Oxoglutarate + CO2 + NADH + H+ (R00709, EC 1.1.1.41). Catalysed by isocitrate dehydrogenase (NAD+): CLUG_05434, CLUG_05795.
4. 2-Oxoglutarate + Enzyme N6-(lipoyl)lysine => [Dihydrolipoyllysine-residue succinyltransferase] S-succinyldihydrolipoyllysine. 2-Oxoglutarate + Thiamin diphosphate <=> 3-Carboxy-1-hydroxypropyl-ThPP + CO2 (R00621, EC 1.2.4.2). Catalysed by 2-oxoglutarate dehydrogenase E1 component: CLUG_04220. Then: 3-Carboxy-1-hydroxypropyl-ThPP + Enzyme N6-(lipoyl)lysine <=> [Dihydrolipoyllysine-residue succinyltransferase] S-succinyldihydrolipoyllysine + Thiamin diphosphate (R03316, EC 1.2.4.2). Catalysed by 2-oxoglutarate dehydrogenase E1 component: CLUG_04220. Alternatively: 2-Oxoglutarate + Enzyme N6-(lipoyl)lysine <=> [Dihydrolipoyllysine-residue succinyltransferase] S-succinyldihydrolipoyllysine + CO2 (R01700, EC 1.2.4.2). Catalysed by 2-oxoglutarate dehydrogenase E1 component: CLUG_04220.
5. [Dihydrolipoyllysine-residue succinyltransferase] S-succinyldihydrolipoyllysine => Succinyl-CoA + Enzyme N6-(dihydrolipoyl)lysine. Succinyl-CoA + Enzyme N6-(dihydrolipoyl)lysine <=> CoA + [Dihydrolipoyllysine-residue succinyltransferase] S-succinyldihydrolipoyllysine (R02570, EC 2.3.1.61). Catalysed by 2-oxoglutarate dehydrogenase E2 component (dihydrolipoamide succinyltransferase): CLUG_01495.
6. Enzyme N6-(dihydrolipoyl)lysine <=> Enzyme N6-(lipoyl)lysine. Enzyme N6-(dihydrolipoyl)lysine + NAD+ <=> Enzyme N6-(lipoyl)lysine + NADH + H+ (R07618, EC 1.8.1.4). Catalysed by dihydrolipoyl dehydrogenase: CLUG_01686.
7. Succinyl-CoA <=> Succinate. GTP + Succinate + CoA <=> GDP + Orthophosphate + Succinyl-CoA (R00432, EC 6.2.1.4). Catalysed by succinyl-CoA synthetase alpha subunit: CLUG_03602; succinyl-CoA synthetase beta subunit: CLUG_02473. Alternatively: ITP + Succinate + CoA <=> IDP + Orthophosphate + Succinyl-CoA (R00727, EC 6.2.1.4). Catalysed by succinyl-CoA synthetase alpha subunit: CLUG_03602; succinyl-CoA synthetase beta subunit: CLUG_02473.
8. Succinate <=> Fumarate. Quinone + Succinate <=> Hydroquinone + Fumarate (R02164, EC 1.3.5.1). Catalysed by succinate dehydrogenase (ubiquinone) flavoprotein subunit: CLUG_00494; succinate dehydrogenase (ubiquinone) iron-sulfur subunit: CLUG_04005; succinate dehydrogenase (ubiquinone) cytochrome b560 subunit: CLUG_03097; succinate dehydrogenase (ubiquinone) membrane anchor subunit: CLUG_00636, CLUG_03577.
9. Fumarate <=> (S)-Malate. (S)-Malate <=> Fumarate + H2O (R01082, EC 4.2.1.2). Catalysed by fumarate hydratase, class II: CLUG_03520.
10. (S)-Malate <=> Oxaloacetate. (S)-Malate + NAD+ <=> Oxaloacetate + NADH + H+ (R00342, EC 1.1.1.37). Catalysed by malate dehydrogenase: CLUG_04330, CLUG_04354, CLUG_05128.

[Pentose phosphate pathway (Pentose phosphate cycle) (module M00004, complete in this genome)]
1. beta-D-Glucose 6-phosphate <=> D-Glucono-1,5-lactone 6-phosphate. beta-D-Glucose 6-phosphate + NADP+ <=> D-Glucono-1,5-lactone 6-phosphate + NADPH + H+ (R02736, EC 1.1.1.363, 1.1.1.49). Catalysed by glucose-6-phosphate 1-dehydrogenase: CLUG_01870. Alternatively: beta-D-Glucose 6-phosphate + NAD+ <=> D-Glucono-1,5-lactone 6-phosphate + NADH + H+ (R10907, EC 1.1.1.363). Catalysed by glucose-6-phosphate 1-dehydrogenase: CLUG_01870.
2. D-Glucono-1,5-lactone 6-phosphate <=> 6-Phospho-D-gluconate. D-Glucono-1,5-lactone 6-phosphate + H2O <=> 6-Phospho-D-gluconate (R02035, EC 3.1.1.31). Catalysed by 6-phosphogluconolactonase: CLUG_02480, CLUG_02954.
3. 6-Phospho-D-gluconate <=> D-Ribulose 5-phosphate. 6-Phospho-D-gluconate + NADP+ <=> D-Ribulose 5-phosphate + CO2 + NADPH + H+ (R01528, EC 1.1.1.44). Catalysed by 6-phosphogluconate dehydrogenase: CLUG_04244. Alternatively: 6-Phospho-D-gluconate + NAD+ <=> D-Ribulose 5-phosphate + CO2 + NADH + H+ (R10221, EC 1.1.1.343). Catalysed by 6-phosphogluconate dehydrogenase: CLUG_04244.
4. D-Ribulose 5-phosphate <=> D-Xylulose 5-phosphate (R01529, EC 5.1.3.1). Catalysed by ribulose-phosphate 3-epimerase: CLUG_01064.
5. From the product of step 3: D-Ribulose 5-phosphate <=> D-Ribose 5-phosphate. D-Ribose 5-phosphate <=> D-Ribulose 5-phosphate (R01056, EC 5.3.1.6). Catalysed by ribose 5-phosphate isomerase A: CLUG_02800.
6. D-Ribose 5-phosphate + D-Xylulose 5-phosphate <=> Sedoheptulose 7-phosphate + D-Glyceraldehyde 3-phosphate. Sedoheptulose 7-phosphate + D-Glyceraldehyde 3-phosphate <=> D-Ribose 5-phosphate + D-Xylulose 5-phosphate (R01641, EC 2.2.1.1). Catalysed by transketolase: CLUG_00170.
7. Sedoheptulose 7-phosphate + D-Glyceraldehyde 3-phosphate <=> D-Erythrose 4-phosphate + D-Fructose 6-phosphate (R08575, EC 2.2.1.2). Catalysed by transaldolase: CLUG_02106.
8. D-Erythrose 4-phosphate + D-Xylulose 5-phosphate <=> D-Fructose 6-phosphate + D-Glyceraldehyde 3-phosphate. D-Fructose 6-phosphate + D-Glyceraldehyde 3-phosphate <=> D-Erythrose 4-phosphate + D-Xylulose 5-phosphate (R01067, EC 2.2.1.1). Catalysed by transketolase: CLUG_00170.
9. D-Fructose 6-phosphate <=> alpha-D-Glucose 6-phosphate. alpha-D-Glucose 6-phosphate <=> D-Fructose 6-phosphate (R13199, EC 5.3.1.9). Catalysed by glucose-6-phosphate isomerase: CLUG_01139.
10. alpha-D-Glucose 6-phosphate <=> beta-D-Glucose 6-phosphate (R02739, EC 5.1.3.15, 5.3.1.9). Catalysed by glucose-6-phosphate 1-epimerase: CLUG_02696; glucose-6-phosphate isomerase: CLUG_01139.

[Valine/isoleucine biosynthesis, pyruvate => valine / 2-oxobutanoate => isoleucine (module M00019, complete in this genome)]
1. Pyruvate <=> (S)-2-Acetolactate. (S)-2-Acetolactate + CO2 <=> 2 Pyruvate (R00226, EC 2.2.1.6). Catalysed by acetolactate synthase I/II/III large subunit: CLUG_02660; acetolactate synthase I/III small subunit: CLUG_01967.
2. (S)-2-Acetolactate <=> 3-Hydroxy-3-methyl-2-oxobutanoic acid (R05071, EC 1.1.1.86). Catalysed by ketol-acid reductoisomerase: CLUG_01479.
3. 3-Hydroxy-3-methyl-2-oxobutanoic acid => (R)-2,3-Dihydroxy-3-methylbutanoate. (R)-2,3-Dihydroxy-3-methylbutanoate + NADP+ <=> 3-Hydroxy-3-methyl-2-oxobutanoic acid + NADPH + H+ (R04440, EC 1.1.1.86). Catalysed by ketol-acid reductoisomerase: CLUG_01479.
* Alternative to steps 2-3: (S)-2-Acetolactate => (R)-2,3-Dihydroxy-3-methylbutanoate. (R)-2,3-Dihydroxy-3-methylbutanoate + NADP+ <=> (S)-2-Acetolactate + NADPH + H+ (R04439, EC 1.1.1.86). Catalysed by ketol-acid reductoisomerase: CLUG_01479.
4. (R)-2,3-Dihydroxy-3-methylbutanoate <=> 3-Methyl-2-oxobutanoic acid. (R)-2,3-Dihydroxy-3-methylbutanoate <=> 3-Methyl-2-oxobutanoic acid + H2O (R04441, EC 4.2.1.9). Catalysed by dihydroxy-acid dehydratase: CLUG_01217.
5. 3-Methyl-2-oxobutanoic acid <=> L-Valine. L-Valine + 2-Oxoglutarate <=> 3-Methyl-2-oxobutanoic acid + L-Glutamate (R01214, EC 2.6.1.42). Catalysed by branched-chain amino acid aminotransferase: CLUG_00446.
6. New starting compound: 2-Oxobutanoate <=> (S)-2-Aceto-2-hydroxybutanoate. Pyruvate + 2-Oxobutanoate <=> (S)-2-Aceto-2-hydroxybutanoate + CO2 (R08648, EC 2.2.1.6). Catalysed by acetolactate synthase I/II/III large subunit: CLUG_02660; acetolactate synthase I/III small subunit: CLUG_01967.
7. (S)-2-Aceto-2-hydroxybutanoate <=> (R)-3-Hydroxy-3-methyl-2-oxopentanoate (R05069, EC 1.1.1.86). Catalysed by ketol-acid reductoisomerase: CLUG_01479.
8. (R)-3-Hydroxy-3-methyl-2-oxopentanoate => (R)-2,3-Dihydroxy-3-methylpentanoate. (R)-2,3-Dihydroxy-3-methylpentanoate + NADP+ <=> (R)-3-Hydroxy-3-methyl-2-oxopentanoate + NADPH + H+ (R05068, EC 1.1.1.86). Catalysed by ketol-acid reductoisomerase: CLUG_01479.
9. (R)-2,3-Dihydroxy-3-methylpentanoate <=> (S)-3-Methyl-2-oxopentanoic acid. (R)-2,3-Dihydroxy-3-methylpentanoate <=> (S)-3-Methyl-2-oxopentanoic acid + H2O (R05070, EC 4.2.1.9). Catalysed by dihydroxy-acid dehydratase: CLUG_01217.
10. (S)-3-Methyl-2-oxopentanoic acid <=> L-Isoleucine. L-Isoleucine + 2-Oxoglutarate <=> (S)-3-Methyl-2-oxopentanoic acid + L-Glutamate (R02199, EC 2.6.1.42). Catalysed by branched-chain amino acid aminotransferase: CLUG_00446.

[Histidine biosynthesis, PRPP => histidine (module M00026, complete in this genome)]
1. 5-Phospho-alpha-D-ribose 1-diphosphate <=> 1-(5-Phospho-D-ribosyl)-ATP. 1-(5-Phospho-D-ribosyl)-ATP + Diphosphate <=> ATP + 5-Phospho-alpha-D-ribose 1-diphosphate (R01071, EC 2.4.2.17). Catalysed by ATP phosphoribosyltransferase: CLUG_02145.
2. 1-(5-Phospho-D-ribosyl)-ATP <=> Phosphoribosyl-AMP. 1-(5-Phospho-D-ribosyl)-ATP + H2O <=> Phosphoribosyl-AMP + Diphosphate (R04035, EC 3.6.1.31). Catalysed by phosphoribosyl-ATP pyrophosphohydrolase / phosphoribosyl-AMP cyclohydrolase / histidinol dehydrogenase: CLUG_05130.
3. Phosphoribosyl-AMP <=> 5-(5-Phospho-D-ribosylaminoformimino)-1-(5-phosphoribosyl)-imidazole-4-carboxamide. Phosphoribosyl-AMP + H2O <=> 5-(5-Phospho-D-ribosylaminoformimino)-1-(5-phosphoribosyl)-imidazole-4-carboxamide (R04037, EC 3.5.4.19). Catalysed by phosphoribosyl-ATP pyrophosphohydrolase / phosphoribosyl-AMP cyclohydrolase / histidinol dehydrogenase: CLUG_05130.
4. 5-(5-Phospho-D-ribosylaminoformimino)-1-(5-phosphoribosyl)-imidazole-4-carboxamide <=> N-(5'-Phospho-D-1'-ribulosylformimino)-5-amino-1-(5''-phospho-D-ribosyl)-4-imidazolecarboxamide (R04640, EC 5.3.1.16). Catalysed by phosphoribosylformimino-5-aminoimidazole carboxamide ribotide isomerase: CLUG_00874.
5. N-(5'-Phospho-D-1'-ribulosylformimino)-5-amino-1-(5''-phospho-D-ribosyl)-4-imidazolecarboxamide <=> D-erythro-1-(Imidazol-4-yl)glycerol 3-phosphate. N-(5'-Phospho-D-1'-ribulosylformimino)-5-amino-1-(5''-phospho-D-ribosyl)-4-imidazolecarboxamide + L-Glutamine <=> D-erythro-1-(Imidazol-4-yl)glycerol 3-phosphate + 1-(5'-Phosphoribosyl)-5-amino-4-imidazolecarboxamide + L-Glutamate (R04558, EC 4.3.2.10). Catalysed by imidazole glycerol-phosphate synthase: CLUG_00518.
6. D-erythro-1-(Imidazol-4-yl)glycerol 3-phosphate <=> 3-(Imidazol-4-yl)-2-oxopropyl phosphate. D-erythro-1-(Imidazol-4-yl)glycerol 3-phosphate <=> 3-(Imidazol-4-yl)-2-oxopropyl phosphate + H2O (R03457, EC 4.2.1.19). Catalysed by imidazoleglycerol-phosphate dehydratase: CLUG_00045.
7. 3-(Imidazol-4-yl)-2-oxopropyl phosphate <=> L-Histidinol phosphate. L-Histidinol phosphate + 2-Oxoglutarate <=> 3-(Imidazol-4-yl)-2-oxopropyl phosphate + L-Glutamate (R03243, EC 2.6.1.9). Catalysed by histidinol-phosphate aminotransferase: CLUG_00256.
8. L-Histidinol phosphate <=> L-Histidinol. L-Histidinol phosphate + H2O <=> L-Histidinol + Orthophosphate (R03013, EC 3.1.3.15). Catalysed by histidinol-phosphatase (PHP family): CLUG_01666.
9. L-Histidinol <=> L-Histidinal. L-Histidinol + NAD+ <=> L-Histidinal + NADH + H+ (R03012, EC 1.1.1.23). Catalysed by phosphoribosyl-ATP pyrophosphohydrolase / phosphoribosyl-AMP cyclohydrolase / histidinol dehydrogenase: CLUG_05130.
10. L-Histidinal <=> L-Histidine. L-Histidinal + H2O + NAD+ <=> L-Histidine + NADH + H+ (R01163, EC 1.1.1.23). Catalysed by phosphoribosyl-ATP pyrophosphohydrolase / phosphoribosyl-AMP cyclohydrolase / histidinol dehydrogenase: CLUG_05130.
